Pathway: Biosynthesis of cofactors - Streptomyces camelliae (part 1 of 2)
KEGG pathway scaj01240
Organism: Streptomyces camelliae (Prokaryotes > Bacteria > Actinomycetota > Streptomyces)
Genes are placed on KEGG's reference pathway by orthology. The organism may not use every step.
Class: Pathway map

Cobalamin biosynthesis, cobyrinate a,c-diamide => cobalamin (module M00122, complete in this genome)
(1) Cob(II)yrinate a,c diamide => Adenosyl cobyrinate a,c diamide. 2 ATP + 2 Cob(II)yrinate a,c diamide + [Reduced NADPH---hemoprotein reductase] <=> 2 Triphosphate + 2 Adenosyl cobyrinate a,c diamide + [Oxidized NADPH---hemoprotein reductase] (R12184, EC 2.5.1.17). Catalysed by cob(I)alamin adenosyltransferase: O1G22_13845; cob(I)alamin adenosyltransferase: cobO (O1G22_32300).
(2) Adenosyl cobyrinate a,c diamide => Adenosyl cobyrinate hexaamide. Adenosyl cobyrinate a,c diamide + 4 L-Glutamine + 4 ATP + 4 H2O <=> Adenosyl cobyrinate hexaamide + 4 L-Glutamate + 4 Orthophosphate + 4 ADP (R05225, EC 6.3.5.10). Catalysed by adenosylcobyric acid synthase: O1G22_32315.
(3) Adenosyl cobyrinate hexaamide => Adenosyl cobinamide. ATP + Adenosyl cobyrinate hexaamide + (R)-1-Aminopropan-2-ol <=> ADP + Orthophosphate + Adenosyl cobinamide (R07302, EC 6.3.1.10). Catalysed by adenosylcobinamide-phosphate synthase: O1G22_32320.
(4) Adenosyl cobinamide => Adenosyl cobinamide phosphate. Adenosyl cobinamide + ATP <=> Adenosyl cobinamide phosphate + ADP (R05221, EC 2.7.1.156). Catalysed by adenosylcobinamide kinase / adenosylcobinamide-phosphate guanylyltransferase: O1G22_30355. Alternatively: Adenosyl cobinamide + GTP <=> Adenosyl cobinamide phosphate + GDP (R06558, EC 2.7.1.156). Catalysed by adenosylcobinamide kinase / adenosylcobinamide-phosphate guanylyltransferase: O1G22_30355.
- Alternative to steps 3-4: Adenosyl cobyrinate hexaamide => Adenosyl cobinamide phosphate. Adenosyl cobyrinate hexaamide + D-1-Aminopropan-2-ol O-phosphate + ATP <=> Adenosyl cobinamide phosphate + ADP + Orthophosphate (R06529, EC 6.3.1.10). Catalysed by adenosylcobinamide-phosphate synthase: O1G22_32320.
(5) Adenosyl cobinamide phosphate => Adenosine-GDP-cobinamide. Adenosyl cobinamide phosphate + GTP <=> Adenosine-GDP-cobinamide + Diphosphate (R05222, EC 2.7.7.62). Catalysed by adenosylcobinamide kinase / adenosylcobinamide-phosphate guanylyltransferase: O1G22_30355.
(6) New starting compound: Dimethylbenzimidazole => N1-(5-Phospho-alpha-D-ribosyl)-5,6-dimethylbenzimidazole. Nicotinate D-ribonucleotide + Dimethylbenzimidazole <=> Nicotinate + N1-(5-Phospho-alpha-D-ribosyl)-5,6-dimethylbenzimidazole + H+ (R04148, EC 2.4.2.21). Catalysed by nicotinate-nucleotide--dimethylbenzimidazole phosphoribosyltransferase: cobT (O1G22_30345), cobT (O1G22_33975).
(7) N1-(5-Phospho-alpha-D-ribosyl)-5,6-dimethylbenzimidazole => alpha-Ribazole. N1-(5-Phospho-alpha-D-ribosyl)-5,6-dimethylbenzimidazole + H2O <=> alpha-Ribazole + Orthophosphate (R04594, EC 3.1.3.73). Catalysed by ribonuclease H / adenosylcobalamin/alpha-ribazole phosphatase: O1G22_29560.
(8) Adenosine-GDP-cobinamide + alpha-Ribazole => Cobamide coenzyme. Cobamide coenzyme + GMP <=> Adenosine-GDP-cobinamide + alpha-Ribazole (R05223, EC 2.7.8.26). Catalysed by adenosylcobinamide-GDP ribazoletransferase: O1G22_30325.

Heme biosynthesis, bacteria, glutamyl-tRNA => coproporphyrin III => heme (module M00926, complete in this genome)
(1) L-Glutamyl-tRNA(Glu) => (S)-4-Amino-5-oxopentanoate. L-Glutamyl-tRNA(Glu) + NADPH + H+ <=> (S)-4-Amino-5-oxopentanoate + tRNA(Glu) + NADP+ (R04109, EC 1.2.1.70). Catalysed by glutamyl-tRNA reductase: O1G22_18250.
(2) (S)-4-Amino-5-oxopentanoate => 5-Aminolevulinate. 5-Aminolevulinate <=> (S)-4-Amino-5-oxopentanoate (R02272, EC 5.4.3.8). Catalysed by glutamate-1-semialdehyde 2,1-aminomutase: O1G22_01370, hemL (O1G22_17930).
(3) 5-Aminolevulinate => Porphobilinogen. 2 5-Aminolevulinate <=> Porphobilinogen + 2 H2O (R00036, EC 4.2.1.24). Catalysed by porphobilinogen synthase: hemB (O1G22_18225).
(4) Porphobilinogen => Hydroxymethylbilane. 4 Porphobilinogen + H2O <=> Hydroxymethylbilane + 4 Ammonia (R00084, EC 2.5.1.61). Catalysed by hydroxymethylbilane synthase: hemC (O1G22_18245), hemC (O1G22_38165).
(5) Hydroxymethylbilane => Uroporphyrinogen III. Hydroxymethylbilane <=> Uroporphyrinogen III + H2O (R03165, EC 4.2.1.75). Catalysed by uroporphyrinogen-III synthase: O1G22_25730; uroporphyrinogen III methyltransferase / synthase: O1G22_18240.
(6) Uroporphyrinogen III => Coproporphyrinogen III. Uroporphyrinogen III <=> Coproporphyrinogen III + 4 CO2 (R03197, EC 4.1.1.37). Catalysed by uroporphyrinogen decarboxylase: hemE (O1G22_10170).
(7) Coproporphyrinogen III => Coproporphyrin III. Coproporphyrinogen III + 3 Oxygen <=> Coproporphyrin III + 3 Hydrogen peroxide (R04178, EC 1.3.3.15). Catalysed by protoporphyrinogen/coproporphyrinogen III oxidase: hemG (O1G22_10145).
(8) Coproporphyrin III => Fe-coproporphyrin III. Fe-coproporphyrin III + 2 H+ <=> Coproporphyrin III + Fe2+ (R11329, EC 4.99.1.9). Catalysed by protoporphyrin/coproporphyrin ferrochelatase: O1G22_11055.
(9) Fe-coproporphyrin III => Heme. Fe-coproporphyrin III + 2 Hydrogen peroxide <=> Heme + 2 CO2 + 4 H2O (R11522, EC 1.3.98.5). Catalysed by hydrogen peroxide-dependent heme synthase: O1G22_10140.

Siroheme biosynthesis, glutamyl-tRNA => siroheme (module M00846, complete in this genome)
(1) L-Glutamyl-tRNA(Glu) => (S)-4-Amino-5-oxopentanoate. Reaction R04109 (O1G22_18250), as in step 1 of module M00926.
(2) (S)-4-Amino-5-oxopentanoate => 5-Aminolevulinate. Reaction R02272 (O1G22_01370, hemL), as in step 2 of module M00926.
(3) 5-Aminolevulinate => Porphobilinogen. Reaction R00036 (hemB), as in step 3 of module M00926.
(4) Porphobilinogen => Hydroxymethylbilane. Reaction R00084 (hemC), as in step 4 of module M00926.
(5) Hydroxymethylbilane => Uroporphyrinogen III. Reaction R03165 (O1G22_25730, O1G22_18240), as in step 5 of module M00926.
(6) Uroporphyrinogen III => Precorrin 2. 2 S-Adenosyl-L-methionine + Uroporphyrinogen III <=> 2 S-Adenosyl-L-homocysteine + Precorrin 2 (R03194, EC 2.1.1.107). Catalysed by uroporphyrin-III C-methyltransferase / precorrin-2 dehydrogenase / sirohydrochlorin ferrochelatase: cobA (O1G22_33980); uroporphyrinogen III methyltransferase / synthase: O1G22_18240.
(7) Precorrin 2 => Sirohydrochlorin. Precorrin 2 + NAD+ <=> Sirohydrochlorin + NADH + H+ (R03947, EC 1.3.1.76). Catalysed by uroporphyrin-III C-methyltransferase / precorrin-2 dehydrogenase / sirohydrochlorin ferrochelatase: cobA.
(8) Sirohydrochlorin => Siroheme. Siroheme + 2 H+ <=> Fe2+ + Sirohydrochlorin (R02864, EC 4.99.1.4). Catalysed by uroporphyrin-III C-methyltransferase / precorrin-2 dehydrogenase / sirohydrochlorin ferrochelatase: cobA.

Menaquinone biosynthesis, futalosine pathway (module M00930, complete in this genome)
(1) Chorismate => 3-[(1-Carboxyvinyl)oxy]benzoate. Chorismate <=> 3-[(1-Carboxyvinyl)oxy]benzoate + H2O (R10666, EC 4.2.1.151). Catalysed by chorismate dehydratase: O1G22_17740.
(2) 3-[(1-Carboxyvinyl)oxy]benzoate => 6-Amino-6-deoxyfutalosine. S-Adenosyl-L-methionine + 3-[(1-Carboxyvinyl)oxy]benzoate + H2O <=> 6-Amino-6-deoxyfutalosine + L-Methionine + HCO3- (R10667, EC 2.5.1.120). Catalysed by aminodeoxyfutalosine synthase: mqnE (O1G22_17800).
(3) 6-Amino-6-deoxyfutalosine => Futalosine. 6-Amino-6-deoxyfutalosine + H2O <=> Futalosine + Ammonia (R10695, EC 3.5.4.40). Catalysed by aminodeoxyfutalosine deaminase: O1G22_12215.
(4) Futalosine => Dehypoxanthine futalosine. Futalosine + H2O <=> Dehypoxanthine futalosine + Hypoxanthine (R08587, EC 3.2.2.26). Catalysed by futalosine hydrolase: O1G22_23290.
(5) Dehypoxanthine futalosine => Cyclic dehypoxanthine futalosine. Dehypoxanthine futalosine + S-Adenosyl-L-methionine <=> Cyclic dehypoxanthine futalosine + 5'-Deoxyadenosine + L-Methionine (R08588, EC 1.21.98.1). Catalysed by cyclic dehypoxanthinyl futalosine synthase: mqnC (O1G22_17725).
(6) Cyclic dehypoxanthine futalosine => 1,4-Dihydroxy-6-naphthoate. Cyclic dehypoxanthine futalosine <=> 1,4-Dihydroxy-6-naphthoate + Glycerone (R08589, EC 4.1.99.29). Catalysed by 5,8-dihydroxy-2-naphthoate synthase: O1G22_23285.

Pyrimidine ribonucleotide biosynthesis, UMP => UDP/UTP,CDP/CTP (module M00052, complete in this genome)
(1) UMP <=> UDP. ATP + UMP <=> ADP + UDP (R00158, EC 2.7.4.22). Catalysed by uridylate kinase: pyrH (O1G22_12435).
(2) UDP <=> UTP. ATP + UDP <=> ADP + UTP (R00156, EC 2.7.4.6). Catalysed by nucleoside-diphosphate kinase: ndk (O1G22_27965).
(3) UTP => CTP. ATP + UTP + Ammonia <=> ADP + Orthophosphate + CTP (R00571, EC 6.3.4.2). Catalysed by CTP synthase: O1G22_32745. Alternatively: ATP + UTP + L-Glutamine + H2O <=> ADP + Orthophosphate + CTP + L-Glutamate (R00573, EC 6.3.4.2). Catalysed by CTP synthase: O1G22_32745.
(4) CTP <=> CDP. ATP + CDP <=> ADP + CTP (R00570, EC 2.7.4.6). Catalysed by nucleoside-diphosphate kinase: ndk.

NAD biosynthesis, aspartate => quinolinate => NAD (module M00115, complete in this genome)
(1) L-Aspartate => Iminoaspartate. L-Aspartate + Oxygen <=> Iminoaspartate + Hydrogen peroxide (R00481, EC 1.4.3.16). Catalysed by L-aspartate oxidase: O1G22_18520.
(2) Iminoaspartate => Quinolinate. Quinolinate + 2 H2O + Orthophosphate <=> Iminoaspartate + Glycerone phosphate (R04292, EC 2.5.1.72). Catalysed by quinolinate synthase: nadA (O1G22_30410).
(3) Quinolinate => Nicotinate D-ribonucleotide. Nicotinate D-ribonucleotide + Diphosphate + CO2 <=> Quinolinate + 5-Phospho-alpha-D-ribose 1-diphosphate (R03348, EC 2.4.2.19). Catalysed by nicotinate-nucleotide pyrophosphorylase (carboxylating): nadC (O1G22_18515).
(4) Nicotinate D-ribonucleotide => Deamino-NAD+. ATP + Nicotinate D-ribonucleotide <=> Diphosphate + Deamino-NAD+ (R03005, EC 2.7.7.18). Catalysed by nicotinate-nucleotide adenylyltransferase: nadD (O1G22_28135).
(5) Deamino-NAD+ => NAD+. ATP + Deamino-NAD+ + L-Glutamine + H2O <=> AMP + Diphosphate + NAD+ + L-Glutamate (R00257, EC 6.3.5.1). Catalysed by NAD+ synthase (glutamine-hydrolysing): O1G22_19265.

Pantothenate biosynthesis, valine/L-aspartate => pantothenate (module M00119, complete in this genome)
(1) L-Valine <=> 3-Methyl-2-oxobutanoic acid. L-Valine + 2-Oxoglutarate <=> 3-Methyl-2-oxobutanoic acid + L-Glutamate (R01214, EC 2.6.1.42). Catalysed by branched-chain amino acid aminotransferase: O1G22_12970, O1G22_34030.
(2) 3-Methyl-2-oxobutanoic acid => 2-Dehydropantoate. 5,10-Methylenetetrahydrofolate + 3-Methyl-2-oxobutanoic acid + H2O <=> Tetrahydrofolate + 2-Dehydropantoate (R01226, EC 2.1.2.11). Catalysed by 3-methyl-2-oxobutanoate hydroxymethyltransferase: panB (O1G22_29790).
(3) 2-Dehydropantoate => (R)-Pantoate. (R)-Pantoate + NADP+ <=> 2-Dehydropantoate + NADPH + H+ (R02472, EC 1.1.1.169). Catalysed by 2-dehydropantoate 2-reductase: O1G22_02970, O1G22_09765, O1G22_29225.
(4) New starting compound: L-Aspartate => beta-Alanine. L-Aspartate <=> beta-Alanine + CO2 (R00489, EC 4.1.1.11). Catalysed by aspartate 1-decarboxylase: O1G22_06225.
(5) (R)-Pantoate + beta-Alanine => Pantothenate. ATP + (R)-Pantoate + beta-Alanine <=> AMP + Diphosphate + Pantothenate (R02473, EC 6.3.2.1). Catalysed by pantoate--beta-alanine ligase: panC (O1G22_18525).

Coenzyme A biosynthesis, pantothenate => CoA (module M00120, complete in this genome)
(1) Pantothenate => D-4'-Phosphopantothenate. ATP + Pantothenate <=> ADP + D-4'-Phosphopantothenate (R03018, EC 2.7.1.33). Catalysed by type I pantothenate kinase: coaA (O1G22_16865); type III pantothenate kinase: O1G22_18510.
(2) D-4'-Phosphopantothenate => (R)-4'-Phosphopantothenoyl-L-cysteine. CTP + D-4'-Phosphopantothenate + L-Cysteine <=> CMP + Diphosphate + (R)-4'-Phosphopantothenoyl-L-cysteine (R04231, EC 6.3.2.5). Catalysed by phosphopantothenoylcysteine decarboxylase / phosphopantothenate---cysteine ligase: coaBC (O1G22_34415).
(3) (R)-4'-Phosphopantothenoyl-L-cysteine => Pantetheine 4'-phosphate. (R)-4'-Phosphopantothenoyl-L-cysteine <=> Pantetheine 4'-phosphate + CO2 (R03269, EC 4.1.1.36). Catalysed by phosphopantothenoylcysteine decarboxylase / phosphopantothenate---cysteine ligase: coaBC.
(4) Pantetheine 4'-phosphate => Dephospho-CoA. ATP + Pantetheine 4'-phosphate <=> Diphosphate + Dephospho-CoA (R03035, EC 2.7.7.3). Catalysed by pantetheine-phosphate adenylyltransferase: coaD (O1G22_12665), coaD (O1G22_41860).
(5) Dephospho-CoA => CoA. ATP + Dephospho-CoA <=> ADP + CoA (R00130, EC 2.7.1.24). Catalysed by dephospho-CoA kinase: coaE (O1G22_31335).

Biotin biosynthesis, pimeloyl-ACP/CoA => biotin (module M00123, complete in this genome)
(1) Pimeloyl-[acyl-carrier protein] => 8-Amino-7-oxononanoate. Pimeloyl-[acyl-carrier protein] + L-Alanine <=> 8-Amino-7-oxononanoate + Acyl-carrier protein + CO2 (R10124, EC 2.3.1.47). Catalysed by 8-amino-7-oxononanoate synthase: O1G22_35615.
(2) New starting compound: Pimeloyl-CoA => 8-Amino-7-oxononanoate. Pimeloyl-CoA + L-Alanine <=> 8-Amino-7-oxononanoate + CoA + CO2 (R03210, EC 2.3.1.47). Catalysed by 8-amino-7-oxononanoate synthase: O1G22_35615.
(3) 8-Amino-7-oxononanoate => 7,8-Diaminononanoate. S-Adenosyl-L-methionine + 8-Amino-7-oxononanoate <=> S-Adenosyl-4-methylthio-2-oxobutanoate + 7,8-Diaminononanoate (R03231, EC 2.6.1.62). Catalysed by adenosylmethionine---8-amino-7-oxononanoate aminotransferase: O1G22_35605.
(4) 7,8-Diaminononanoate => Dethiobiotin. ATP + 7,8-Diaminononanoate + CO2 <=> ADP + Orthophosphate + Dethiobiotin (R03182, EC 6.3.3.3). Catalysed by dethiobiotin synthetase: bioD (O1G22_35600).
(5) Dethiobiotin => Biotin. Dethiobiotin + Sulfur donor + 2 S-Adenosyl-L-methionine + 2 e- + 2 H+ <=> Biotin + 2 L-Methionine + 2 5'-Deoxyadenosine (R01078, EC 2.8.1.6). Catalysed by biotin synthase: bioB (O1G22_35610).

Adenine ribonucleotide biosynthesis, IMP => ADP,ATP (module M00049, complete in this genome)
(1) IMP => N6-(1,2-Dicarboxyethyl)-AMP. GTP + IMP + L-Aspartate <=> GDP + Orthophosphate + N6-(1,2-Dicarboxyethyl)-AMP (R01135, EC 6.3.4.4). Catalysed by adenylosuccinate synthase: O1G22_19395.
(2) N6-(1,2-Dicarboxyethyl)-AMP => AMP. N6-(1,2-Dicarboxyethyl)-AMP <=> Fumarate + AMP (R01083, EC 4.3.2.2). Catalysed by adenylosuccinate lyase: purB (O1G22_35525).
(3) AMP => ADP. ATP + AMP <=> 2 ADP (R00127, EC 2.7.4.3). Catalysed by adenylate kinase: O1G22_16940.
(4) ADP => ATP. ATP + NDP <=> ADP + Nucleoside triphosphate (R00331, EC 2.7.4.6). Catalysed by nucleoside-diphosphate kinase: ndk.

Lipoic acid biosynthesis, plants and bacteria, octanoyl-ACP => dihydrolipoyl-E2/H (module M00881, complete in this genome)
(1) Octanoyl-[acp] => [Lipoyl-carrier protein E2]-N6-octanoyl-L-lysine. Octanoyl-[acp] + Lipoyl-carrier protein E2 <=> [Lipoyl-carrier protein E2]-N6-octanoyl-L-lysine + Acyl-carrier protein (R12427, EC 2.3.1.181). Catalysed by lipoyl(octanoyl) transferase: lipB (O1G22_10720), lipB (O1G22_30225).
(2) [Lipoyl-carrier protein E2]-N6-octanoyl-L-lysine => Enzyme N6-(dihydrolipoyl)lysine. [Lipoyl-carrier protein E2]-N6-octanoyl-L-lysine + [Fe-S] cluster scaffold protein carrying a [4Fe-4S]2+ cluster + 2 S-Adenosyl-L-methionine + 2 Reduced [2Fe-2S] ferredoxin + 8 H+ <=> Enzyme N6-(dihydrolipoyl)lysine + [Fe-S] cluster scaffold protein + 2 Hydrogen sulfide + 4 Fe2+ + 2 L-Methionine + 2 5'-Deoxyadenosine + 2 Oxidized [2Fe-2S] ferredoxin (R12423, EC 2.8.1.8). Catalysed by lipoyl synthase: lipA (O1G22_30220).
(3) From the substrate of step 1: Octanoyl-[acp] => [Glycine cleavage system H]-N6-octanoyl-L-lysine. Octanoyl-[acp] + Glycine cleavage system H <=> [Glycine cleavage system H]-N6-octanoyl-L-lysine + Acyl-carrier protein (R12428, EC 2.3.1.181). Catalysed by lipoyl(octanoyl) transferase: lipB.
(4) [Glycine cleavage system H]-N6-octanoyl-L-lysine => Dihydrolipoylprotein. [Glycine cleavage system H]-N6-octanoyl-L-lysine + [Fe-S] cluster scaffold protein carrying a [4Fe-4S]2+ cluster + 2 S-Adenosyl-L-methionine + 2 Reduced [2Fe-2S] ferredoxin + 8 H+ <=> Dihydrolipoylprotein + [Fe-S] cluster scaffold protein + 2 Hydrogen sulfide + 4 Fe2+ + 2 L-Methionine + 2 5'-Deoxyadenosine + 2 Oxidized [2Fe-2S] ferredoxin (R12424, EC 2.8.1.8). Catalysed by lipoyl synthase: lipA.

Cobalamin biosynthesis, anaerobic, uroporphyrinogen III => sirohydrochlorin => cobyrinate a,c-diamide (module M00924, partly present)
(1) Uroporphyrinogen III => Precorrin 2. Reaction R03194 (cobA, O1G22_18240), as in step 6 of module M00846.
(2) Precorrin 2 => Sirohydrochlorin. Reaction R03947 (cobA), as in step 7 of module M00846.
(3) Sirohydrochlorin => Cobalt-sirohydrochlorin. Sirohydrochlorin + Cobalt ion <=> Cobalt-sirohydrochlorin + 2 H+ (R05807, EC 4.99.1.3). Catalysed by sirohydrochlorin cobaltochelatase: O1G22_32260.
(4) Cobalt-sirohydrochlorin => Cobalt-factor III. Cobalt-sirohydrochlorin + S-Adenosyl-L-methionine <=> Cobalt-factor III + S-Adenosyl-L-homocysteine (R05808, EC 2.1.1.151). Catalysed by precorrin-2/cobalt-factor-2 C20-methyltransferase: cobI (O1G22_32290).
(5) Cobalt-factor III => Cobalt-precorrin 4. S-Adenosyl-L-methionine + Cobalt-factor III + Reduced acceptor <=> S-Adenosyl-L-homocysteine + Cobalt-precorrin 4 + Acceptor (R11580, EC 2.1.1.272). Catalysed by cobalt-precorrin 5A hydrolase / cobalt-factor III methyltransferase / precorrin-3B C17-methyltransferase: cobJ (O1G22_32270).
(6) Cobalt-precorrin 4 => Cobalt-precorrin 5A. Cobalt-precorrin 4 + S-Adenosyl-L-methionine <=> Cobalt-precorrin 5A + S-Adenosyl-L-homocysteine (R05810, EC 2.1.1.271). Catalysed by precorrin-4/cobalt-precorrin-4 C11-methyltransferase: cobM (O1G22_32280).
(7) Cobalt-precorrin 5A => Cobalt-precorrin 5B. Cobalt-precorrin 5A + H2O <=> Cobalt-precorrin 5B + Acetaldehyde (R07772, EC 3.7.1.12). Catalysed by cobalt-precorrin 5A hydrolase / cobalt-factor III methyltransferase / precorrin-3B C17-methyltransferase: cobJ.
(8) Cobalt-precorrin 5B => Cobalt-precorrin 6. Reaction R07773. No gene is listed for this step.
(9) Cobalt-precorrin 6 => Cobalt-dihydro-precorrin 6. Cobalt-precorrin 6 + NADH + H+ <=> Cobalt-dihydro-precorrin 6 + NAD+ (R05812, EC 1.3.1.106). Catalysed by precorrin-6A/cobalt-precorrin-6A reductase: O1G22_06715.
(10) Cobalt-dihydro-precorrin 6 => Cobalt-precorrin 7. Cobalt-dihydro-precorrin 6 + S-Adenosyl-L-methionine <=> Cobalt-precorrin 7 + S-Adenosyl-L-homocysteine + CO2 (R07774, EC 2.1.1.196). Catalysed by precorrin-6B C5,15-methyltransferase / cobalt-precorrin-6B C5,C15-methyltransferase: cbiE (O1G22_32275), cbiE (O1G22_33970).
(11) Cobalt-precorrin 7 => Cobalt-precorrin 8. Cobalt-precorrin 7 + S-Adenosyl-L-methionine <=> Cobalt-precorrin 8 + S-Adenosyl-L-homocysteine (R07775, EC 2.1.1.289). Catalysed by precorrin-6B C5,15-methyltransferase / cobalt-precorrin-6B C5,C15-methyltransferase: cbiE.
(12) Cobalt-precorrin 8 <=> Cobyrinate (R05814, EC 5.4.99.60). Catalysed by precorrin-8X/cobalt-precorrin-8 methylmutase: O1G22_32265.
(13) Cobyrinate => Cob(II)yrinate a,c diamide. Cobyrinate + 2 L-Glutamine + 2 ATP + 2 H2O <=> Cob(II)yrinate a,c diamide + 2 L-Glutamate + 2 ADP + 2 Orthophosphate (R05815, EC 6.3.5.11). Catalysed by cobyrinic acid a,c-diamide synthase: O1G22_32295.

Cobalamin biosynthesis, aerobic, uroporphyrinogen III => precorrin 2 => cobyrinate a,c-diamide (module M00925, partly present)
(1) Uroporphyrinogen III => Precorrin 2. Reaction R03194 (cobA, O1G22_18240), as in step 6 of module M00846.
(2) Precorrin 2 => Precorrin 3A. S-Adenosyl-L-methionine + Precorrin 2 <=> S-Adenosyl-L-homocysteine + Precorrin 3A + H+ (R03948, EC 2.1.1.130). Catalysed by precorrin-2/cobalt-factor-2 C20-methyltransferase: cobI.
(3) Precorrin 3A => Precorrin 3B. Reaction R05217. No gene is listed for this step.
(4) Precorrin 3B => Precorrin 4. S-Adenosyl-L-methionine + Precorrin 3B <=> S-Adenosyl-L-homocysteine + Precorrin 4 (R05180, EC 2.1.1.131). Catalysed by cobalt-precorrin 5A hydrolase / cobalt-factor III methyltransferase / precorrin-3B C17-methyltransferase: cobJ.
(5) Precorrin 4 => Precorrin 5. S-Adenosyl-L-methionine + Precorrin 4 <=> S-Adenosyl-L-homocysteine + Precorrin 5 (R05181, EC 2.1.1.133). Catalysed by precorrin-4/cobalt-precorrin-4 C11-methyltransferase: cobM.
(6) Precorrin 5 => Precorrin 6X. Precorrin 6X + Acetate + S-Adenosyl-L-homocysteine <=> Precorrin 5 + S-Adenosyl-L-methionine + H2O (R05219, EC 2.1.1.152). Catalysed by precorrin-6A synthase: cobF (O1G22_06700).
(7) Precorrin 6X => Precorrin 6Y. Precorrin 6Y + NADP+ <=> Precorrin 6X + NADPH + H+ (R05150, EC 1.3.1.54). Catalysed by precorrin-6A/cobalt-precorrin-6A reductase: O1G22_06715.
(8) Precorrin 6Y => Precorrin 8X. 2 S-Adenosyl-L-methionine + Precorrin 6Y <=> 2 S-Adenosyl-L-homocysteine + Precorrin 8X + CO2 (R05149, EC 2.1.1.132). Catalysed by precorrin-6B C5,15-methyltransferase / cobalt-precorrin-6B C5,C15-methyltransferase: cbiE.
(9) Precorrin 8X <=> Hydrogenobyrinate (R05177, EC 5.4.99.61). Catalysed by precorrin-8X/cobalt-precorrin-8 methylmutase: O1G22_32265.
(10) Hydrogenobyrinate => Hydrogenobyrinate a,c diamide. Hydrogenobyrinate + 2 L-Glutamine + 2 ATP + 2 H2O <=> Hydrogenobyrinate a,c diamide + 2 Orthophosphate + 2 L-Glutamate + 2 ADP (R05224, EC 6.3.5.9). Catalysed by cobyrinic acid a,c-diamide synthase: O1G22_32295.
(11) Hydrogenobyrinate a,c diamide => Cob(II)yrinate a,c diamide. Hydrogenobyrinate a,c diamide + Cobalt ion + ATP + H2O <=> Cob(II)yrinate a,c diamide + Orthophosphate + ADP + H+ (R05227, EC 6.6.1.2). Catalysed by cobaltochelatase CobN: cobN (O1G22_32310).

Heme biosynthesis, plants and bacteria, glutamate => heme (module M00121, partly present)
(1) L-Glutamate => L-Glutamyl-tRNA(Glu). tRNA(Glu) + L-Glutamate + ATP <=> L-Glutamyl-tRNA(Glu) + Diphosphate + AMP (R05578, EC 6.1.1.17). Catalysed by glutamyl-tRNA synthetase: gltX (O1G22_12815).
(2) L-Glutamyl-tRNA(Glu) => (S)-4-Amino-5-oxopentanoate. Reaction R04109 (O1G22_18250), as in step 1 of module M00926.
(3) (S)-4-Amino-5-oxopentanoate => 5-Aminolevulinate. Reaction R02272 (O1G22_01370, hemL), as in step 2 of module M00926.
(4) 5-Aminolevulinate => Porphobilinogen. Reaction R00036 (hemB), as in step 3 of module M00926.
(5) Porphobilinogen => Hydroxymethylbilane. Reaction R00084 (hemC), as in step 4 of module M00926.
(6) Hydroxymethylbilane => Uroporphyrinogen III. Reaction R03165 (O1G22_25730, O1G22_18240), as in step 5 of module M00926.
(7) Uroporphyrinogen III => Coproporphyrinogen III. Reaction R03197 (hemE), as in step 6 of module M00926.
(8) Coproporphyrinogen III => Protoporphyrinogen IX. Reaction R03220 or R06895. No gene is listed for this step.
(9) Protoporphyrinogen IX => Protoporphyrin. Protoporphyrinogen IX + 3 Oxygen <=> Protoporphyrin + 3 Hydrogen peroxide (R03222, EC 1.3.3.4). Catalysed by protoporphyrinogen/coproporphyrinogen III oxidase: hemG.
(10) Protoporphyrin => Heme. Protoporphyrin + Fe2+ <=> Heme + 2 H+ (R00310, EC 4.98.1.1). Catalysed by protoporphyrin/coproporphyrin ferrochelatase: O1G22_11055.

Riboflavin biosynthesis, plants and bacteria, GTP => riboflavin/FMN/FAD (module M00125, partly present)
(1) GTP => 2,5-Diamino-6-(5-phospho-D-ribosylamino)pyrimidin-4(3H)-one. GTP + 4 H2O <=> Formate + 2,5-Diamino-6-(5-phospho-D-ribosylamino)pyrimidin-4(3H)-one + 2 Orthophosphate (R00425, EC 3.5.4.25). Catalysed by GTP cyclohydrolase II: ribA (O1G22_07510), O1G22_22205, ribA (O1G22_43580); 3,4-dihydroxy 2-butanone 4-phosphate synthase / GTP cyclohydrolase II: O1G22_34575.
(2) 2,5-Diamino-6-(5-phospho-D-ribosylamino)pyrimidin-4(3H)-one => 5-Amino-6-(5'-phosphoribosylamino)uracil. Reaction R03459. No gene is listed for this step.
(3) 5-Amino-6-(5'-phosphoribosylamino)uracil => 5-Amino-6-(5'-phospho-D-ribitylamino)uracil. Reaction R03458. No gene is listed for this step.
